One subsystem of AGORA2 Lachnoclostridium nov ERR2221145, a genome-scale metabolic model of Lachnoclostridium nov ERR2221145, version 2.01: 3 reactions and 5 genes.
Reactions are grouped by the subsystem they have in other AGORA2 strains.

- phosphate + Sucrose <=> D-Fructose + D-Glucose 1-phosphate in the cytoplasm. Glucosyltransferase IV, reversible (EC 2.4.1.-), encoded by ERR2221145.contigs.RAST.CDS.251. MetaNetX MNXR79288.
- D-Glycero-D-manno-heptose 1,7-bisphosphate + H2O => D-Glycero-D-manno-heptose 1-phosphate + phosphate in the cytoplasm. D-glycero-D-manno-heptose 1,7-bisphosphate phosphatase (EC 3.1.3.82, 3.1.3.83), encoded by ERR2221145.contigs.RAST.CDS.5568. MetaNetX MNXR2786.
- dTDP-4-dehydro-6-deoxy-L-mannose(2-) + H+ + NADPH <=> dTDP-L-rhamnose + NADP+ in the cytoplasm. dTDP-4-dehydrorhamnose reductase, reversible (EC 1.1.1.133), encoded by ERR2221145.contigs.RAST.CDS.5508 or ERR2221145.contigs.RAST.CDS.187 or ERR2221145.contigs.RAST.CDS.5660. MetaNetX MNXR69950.

Subsystem: Lipopolysaccharide biosynthesis